Pentose phosphate pathway in an organism or community that the file does not name
Subsystem of MEint1363 (joshamilton/Hamilton_acI_2017), a genome-scale metabolic model of an organism or community that the file does not name. It holds 8 reactions and 9 genes.
The model file names no subsystems; reactions are grouped by the subsystem or pathway that their identifiers have in BiGG, VMH, KEGG or MetaCyc, so a group may be only a fragment of its pathway.

1. ATP:D-ribose 5-phosphotransferase (rxn00772_c), EC 2.7.1.15
   D-Ribose <-> ribose-5-phosphate  (cytosol)
   Genes: MEint1363_CDS_1008 or MEint1363_CDS_999

2. Sedoheptulose-7-phosphate:D-glyceraldehyde-3-phosphate (rxn01200_c), EC 2.2.1.1
   Glyceraldehyde3-phosphate + Sedoheptulose7-phosphate <-> ribose-5-phosphate + D-Xylulose5-phosphate  (cytosol)
   Genes: MEint1363_CDS_1338

3. ATP:D-ribose-5-phosphate pyrophosphotransferase (rxn00770_c), EC 2.7.6.1
   ribose-5-phosphate <-> PRPP  (cytosol)
   Genes: MEint1363_CDS_1129 or MEint1363_CDS_1519

4. D-Ribose-5-phosphate ketol-isomerase (rxn00777_c), EC 5.3.1.6
   ribose-5-phosphate <-> D-Ribulose5-phosphate  (cytosol)
   Genes: MEint1363_CDS_1059

5. D-Ribulose-5-phosphate 3-epimerase (rxn01116_c), EC 5.1.3.1
   D-Ribulose5-phosphate <-> D-Xylulose5-phosphate  (cytosol)
   Genes: MEint1363_CDS_1744

6. Deoxyribokinase (rxn01987_c), EC 2.7.1.15
   deoxyribose-5-phosphate <-> Thyminose  (cytosol)
   Genes: MEint1363_CDS_1008 or MEint1363_CDS_999

7. 2-Deoxy-D-ribose-5-phosphate acetaldehyde-lyase (rxn00784_c), EC 4.1.2.4
   deoxyribose-5-phosphate <-> Acetaldehyde + Glyceraldehyde3-phosphate  (cytosol)
   Genes: MEint1363_CDS_995

8. Sedoheptulose-7-phosphate:D-glyceraldehyde-3-phosphate (rxn01333_c), EC 2.2.1.2
   Glyceraldehyde3-phosphate + Sedoheptulose7-phosphate <-> D-fructose-6-phosphate + D-Erythrose4-phosphate  (cytosol)
   Genes: MEint1363_CDS_1339

Genes: MEint1363_CDS_1338, MEint1363_CDS_1339, MEint1363_CDS_1744, MEint1363_CDS_1008, MEint1363_CDS_999, MEint1363_CDS_1129, MEint1363_CDS_1519, MEint1363_CDS_1059, MEint1363_CDS_995